# Cardiolipin Biosynthesis CL(10:0/16:1(9Z)/22:1(11Z)/24:1(11Z)) (SMP0004806, PW005604)

Organism: Saccharomyces cerevisiae
Category: Metabolite Pathway / Metabolic

## Summary
The biosynthesis of cardiolipin (CL) begins in the endoplasmic reticulum. Glycerone phosphate interacts with an NADPH resulting in the release of NADP and glycerol 3-phosphate. Glycerol 3-phosphate reacts with glycerol-3-phosphate O-acyltransferase resulting in the release of 1-acyl-sn-glycerol 3-phosphate (lysophosphatidic acid or LysoPA). The resulting compound reacts with an acyl-CoA via lysophosphatidate acyltransferase, resulting in the release of a phosphatidic acid (PA or 1,2-diacyl-sn-glycerol 3-phosphate). Phosphatidic acid is transported to the mitochondrial outer membrane. Once in, it gets transported into the mitochondrial inner membrane. The phosphatidic acid reacts with cytidine triphosphate through a phosphatidate cytidyltransferase resulting in the release of a CDP-diacylglycerol (CDP-DG). The resulting compound reacts with a glycerol 3-phosphate through a CDP-diacylglycerol-glycerol-3-phosphate 3-phosphatidyltransferase resulting in the release of cytidine monophosphate and phosphatidylglycerophosphate (PGP). PGP reacts with phosphatidylglycerophosphatase GEP4 resulting in the release of phosphatidylglycerol (PG). PG reacts with a CDP-DG through a cardiolipin synthase resulting in the release of CL and cytidine monophosphate. Cardiolipin remodelling begins with the removal of an acyl chain to form 1-monolysocardiolipin (1-MLCL) via the lipase Cld1p. This is followed by the enzyme Taz1p transferring an acyl chain from a phospholipid (e.g. phosphatidylcholine) to reform cardiolipin.

## Proteins
Glycerol-3-phosphate O-acyltransferase 2 (GPT2, P36148); Glycerol-3-phosphate O-acyltransferase 1 (SCT1, P32784); acyl-CoA:lyso-phospholipid acyltransferase (ALE1, Q08548); Probable 1-acyl-sn-glycerol-3-phosphate acyltransferase (SLC1, P33333); Lipase 4 (TGL4, P36165); Lysophosphatidic acid:oleoyl-CoA acyltransferase 1 (LOA1, Q06508); Lipase 5 (TGL5, Q12043); CDP-diacylglycerol--glycerol-3-phosphate 3-phosphatidyltransferase (PGS1, P25578); Phosphatidate cytidylyltransferase, mitochondrial (TAM41, P53230); Phosphatidylglycerophosphatase GEP4, mitochondrial (GEP4, P38812); Protein UPS1, mitochondrial (UPS1, Q05776); Mitochondrial distribution and morphology protein 34 (MDM34, P53083); Phosphatidate cytidylyltransferase (CDS1, P38221); Mitochondrial distribution and morphology protein 35 (MDM35, O60200); Maintenance of mitochondrial morphology protein 1 (MMM1, P41800); Mitochondrial distribution and morphology protein 10 (MDM10, P18409); Mitochondrial distribution and morphology protein 12 (MDM12, Q92328); Cardiolipin synthase (CMP-forming) (CRD1, Q07560); lipase Cldp1 (CENPK1137D_3078, N1P9W4); transacylase Taz1p (CENPK1137D_1833, N1NWI7)

## Metabolites
(2E)-Hexadecenoyl-CoA; 1-MLCL(0:0/16:0/16:0/16:0); 1-palmitoylglycerol 3-phosphate; 2-MLCL(16:0/16:0/16:0/0:0); CDP-DG(10:0/16:1(9Z)); CDP-DG(16:0/16:0); CL(10:0/16:1(9Z)/22:1(11Z)/24:1(11Z)); Coenzyme A; Cytidine monophosphate; Cytidine triphosphate; Glycerol 3-phosphate; Glycerone phosphate; Hydrogen Ion; NADP; NADPH; PA(10:0/16:1(9Z)); PG(16:0/16:0); PGP(16:0/16:0); Palmityl-CoA; Phosphate; Pyrophosphate; Water

## Reactions and transport
1. Hydrogen Ion + Glycerone phosphate + NADPH => NADP + Glycerol 3-phosphate
2. (2E)-Hexadecenoyl-CoA + Glycerol 3-phosphate => Coenzyme A + 1-palmitoylglycerol 3-phosphate; catalysed by Glycerol-3-phosphate O-acyltransferase (GPT2, SCT1)
3. Palmityl-CoA + 1-palmitoylglycerol 3-phosphate => Coenzyme A + PA(10:0/16:1(9Z)); catalysed by oleoyl-CoA: lysophosphatidate acyltransferase (LOA1, ALE1, TGL4, SLC1, TGL5)
4. Transport: PA(10:0/16:1(9Z)) [Mitochondrial Outer Membrane] => PA(10:0/16:1(9Z)) [Inner Membrane]; transporter: Ups1/Mdm35p heterodimer (UPS1, MDM35)
5. Transport: PA(10:0/16:1(9Z)) [Endoplasmic Reticulum] => PA(10:0/16:1(9Z)) [Mitochondrial Outer Membrane]; transporter: ERMES COMPLEX (MMM1, MDM12, MDM10, MDM34)
6. PA(10:0/16:1(9Z)) + Cytidine triphosphate + Hydrogen Ion => CDP-DG(10:0/16:1(9Z)) + Pyrophosphate; catalysed by Phosphatidate cytidylyltransferase (CDS1, TAM41); EC 2.7.7.41
7. CDP-DG(10:0/16:1(9Z)) + Glycerol 3-phosphate => Cytidine monophosphate + PGP(16:0/16:0) + Hydrogen Ion; catalysed by CDP-diacylglycerol--glycerol-3-phosphate 3-phosphatidyltransferase (PGS1); EC 2.7.8.5
8. Water + PGP(16:0/16:0) => PG(16:0/16:0) + Phosphate; catalysed by Phosphatidylglycerophosphatase GEP4, mitochondrial (GEP4); EC 3.1.3.27
9. PG(16:0/16:0) + CDP-DG(16:0/16:0) => Cytidine monophosphate + Hydrogen Ion + CL(10:0/16:1(9Z)/22:1(11Z)/24:1(11Z)); catalysed by Cardiolipin synthase (CMP-forming) (CRD1); EC 2.7.8.41
10. CL(10:0/16:1(9Z)/22:1(11Z)/24:1(11Z)) => CL(10:0/16:1(9Z)/22:1(11Z)/24:1(11Z)) (the change is not specified)
11. CL(10:0/16:1(9Z)/22:1(11Z)/24:1(11Z)) => 1-MLCL(0:0/16:0/16:0/16:0); catalysed by lipase Cldp1 (CENPK1137D_3078)
12. 1-MLCL(0:0/16:0/16:0/16:0) => 2-MLCL(16:0/16:0/16:0/0:0)
13. 2-MLCL(16:0/16:0/16:0/0:0) => 2-MLCL(16:0/16:0/16:0/0:0) (the change is not specified)
14. 2-MLCL(16:0/16:0/16:0/0:0) => CL(10:0/16:1(9Z)/22:1(11Z)/24:1(11Z)); catalysed by transacylase Taz1p (CENPK1137D_1833)

## References
PMID 8196651, PMID 7961476, PMID 15210723, PMID 7476212, PMID 8789261, PMID 9169874, PMID 11544256, PMID 8196765, PMID 24374639, PMID 7608137, PMID 1332308, PMID 8972579, PMID 8203164